Cardiolipin Biosynthesis CL(i-14:0/i-14:0/21:0/a-21:0) (PW531039)

Organism: Mus musculus
Category: Metabolic
Propagated by homology from PW402195

Description
Cardiolipin (CL) is an important component of the inner mitochondrial membrane where it constitutes about 20% of the total lipid composition. It is essential for the optimal function of numerous enzymes that are involved in mitochondrial energy metabolism (Wikipedia). Cardiolipin biosynthesis occurs mainly in the mitochondria, but there also exists an alternative synthesis route for CDP-diacylglycerol that takes place in the endoplasmic reticulum. This second route may supplement this pathway. All membrane-localized enzymes are coloured dark green in the image. First, dihydroxyacetone phosphate (or glycerone phosphate) from glycolysis is used by the cytosolic enzyme glycerol-3-phosphate dehydrogenase [NAD(+)] to synthesize sn-glycerol 3-phosphate. Second, the mitochondrial outer membrane enzyme glycerol-3-phosphate acyltransferase esterifies an acyl-group to the sn-1 position of sn-glycerol 3-phosphate to form 1-acyl-sn-glycerol 3-phosphate (lysophosphatidic acid or LPA). Third, the enzyme 1-acyl-sn-glycerol-3-phosphate acyltransferase converts LPA into phosphatidic acid (PA or 1,2-diacyl-sn-glycerol 3-phosphate) by esterifying an acyl-group to the sn-2 position of the glycerol backbone. PA is then transferred to the inner mitochondrial membrane to continue cardiolipin synthesis. Fourth, magnesium-dependent phosphatidate cytidylyltransferase catalyzes the conversion of PA into CDP-diacylglycerol. Fifth, CDP-diacylglycerol--glycerol-3-phosphate 3-phosphatidyltransferase synthesizes phosphatidylglycerophosphate (PGP). Sixth, phosphatidylglycerophosphatase and protein-tyrosine phosphatase dephosphorylates PGP to form phosphatidylglycerol (PG). Last, cardiolipin synthase catalyzes the synthesis of cardiolipin by transferring a phosphatidyl group from a second CDP-diacylglycerol to PG. It requires a divalent metal cation cofactor.

Reactions among these elements
1. Dihydroxyacetone phosphate + NADH => Glycerol 3-phosphate + NAD; enzyme: Glycerol-3-phosphate dehydrogenase [NAD(+)], cytoplasmic (Gpd1)
2. Isotetradecanoyl-CoA + Glycerol 3-phosphate => Coenzyme A + LysoPA(i-14:0/0:0); enzyme: Glycerol-3-phosphate acyltransferase
3. LysoPA(i-14:0/0:0) + Isotetradecanoyl-CoA => PA(i-14:0/i-14:0) + Coenzyme A; enzyme: 1-Acyl-sn-glycerol-3-phosphate acyltransferase epsilon
4. Cytidine triphosphate + PA(i-14:0/i-14:0) => Pyrophosphate + CDP-DG(i-14:0/i-14:0); enzyme: Phosphatidate cytidylyltransferase 2
5. CDP-DG(i-14:0/i-14:0) + Glycerol 3-phosphate => PGP(i-14:0/i-14:0) + Cytidine monophosphate; enzyme: CDP-diacylglycerol--glycerol-3-phosphate 3-phosphatidyltransferase, mitochondrial

Proteins
Glycerol-3-phosphate dehydrogenase [NAD(+)], cytoplasmic (Gpd1, P13707); Glycerol-3-phosphate dehydrogenase [NAD(+)], cytoplasmic (Gpd1, Q5DTS5); 1-Acyl-sn-glycerol-3-phosphate acyltransferase epsilon (Agpat5, Q9D1E8); 1-acyl-sn-glycerol-3-phosphate acyltransferase epsilon (Agpat5, Q8CGN6); Phosphatidate cytidylyltransferase 2 (Cds2, Q99L43); Phosphatidate cytidylyltransferase 2 (Cds2, Q6NSU1); CDP-diacylglycerol--glycerol-3-phosphate 3-phosphatidyltransferase, mitochondrial (Pgs1, Q8BHF7); CDP-diacylglycerol--glycerol-3-phosphate 3-phosphatidyltransferase, mitochondrial (Pgs1, Q8R4R7); Phosphatidylglycerophosphatase and protein-tyrosine phosphatase 1 (Ptpmt1, Q66GT5); Phosphatidylglycerophosphatase and protein-tyrosine phosphatase 1 (Ptpmt1, Q9D622); Glycerol-3-phosphate acyltransferase; Cardiolipin synthase

Genes in the diagram
Gpam, Crls1

Metabolites
CDP-DG(i-14:0/i-14:0); Coenzyme A; Cytidine monophosphate; Cytidine triphosphate; Dihydroxyacetone phosphate; Glycerol 3-phosphate; Hydrogen Ion; Isotetradecanoyl-CoA; LysoPA(i-14:0/0:0); NAD; NADH; PA(i-14:0/i-14:0); PG(16:0/16:0); PGP(i-14:0/i-14:0); Phosphate; Pyrophosphate; Water